One subsystem of 2702.101 (emmamglass/bacterialvaginosis_interactions), a genome-scale metabolic model of Gardnerella vaginalis: 7 reactions and 8 genes.
The model file names no subsystems; reactions are grouped by the subsystem or pathway that their identifiers have in BiGG, VMH, KEGG or MetaCyc, so a group may be only a fragment of its pathway.
Gene identifiers with a prefix, such as dfo:Dform_00671, appear to be sequence matches in KEGG and can belong to other species.

1. Coproporphyrinogen-Iii:S-Adenosyl-L-Methionine Oxidoreductase(Decarboxylating), EC 1.3.98.3, 1.3.99.22
   2 S-Adenosyl-L-methionine + CoproporphyrinogenIII <=> 2 L-Methionine + ProtoporphyrinogenIX + 2 5'-Deoxyadenosine + 2 CO2  (cytosol)
   Genes: dfo:Dform_00671

2. Magnesium-protoporphyrin IX chelatase, EC 6.6.1.1
   Mg + Protoporphyrin + H2O + ATP <=> Mg-protoporphyrin IX + ADP + Phosphate + 3 H+  (cytosol)
   Genes: mka:MK0192 or cij:WG74_05010

3. Uroporphyrinogen Methyltransferase, EC 2.1.1.107
   UroporphyrinogenIII + 2 S-Adenosyl-L-methionine <=> Precorrin 2 + 2 S-Adenosyl-homocysteine + H+  (cytosol)
   Genes: clg:Calag_1153

4. S-Adenosyl-L-Methionine:Cobalt-Precorrin-5B (C1)-Methyltransferase, EC 2.1.1.195
   Cobalt-precorrin 5B + S-Adenosyl-L-methionine <=> Cobalt-precorrin 6 + S-Adenosyl-homocysteine + H+  (cytosol)
   Genes: pth:PTH_0951 or fpra:CG447_11805

5. (S)-4-Amino-5-oxopentanoate 4,5-aminomutase, EC 5.4.3.8
   L-Glutamate1-semialdehyde <=> 5-Aminolevulinate  (cytosol)
   Genes: ckp:ckrop_1905

6. Anaerobic Cobalt Chelatase, EC 4.99.1.3
   Co2+ + Sirohydrochlorin <=> Cobalt-precorrin 2 + 2 H+  (cytosol)
   Genes: kal:KALB_1452

7. Fe(II):oxygen oxidoreductase, EC 1.16.3.1
   4 Fe2+ + O2 + 4 H+ <=> 4 fe3 + 2 H2O  (cytosol)

Subsystem: Porphyrin and chlorophyll metabolism